One subsystem of model_synecho (BioSystemsUM/biomeneco), a genome-scale metabolic model of an organism or community that the file does not name: 5 reactions and 4 genes.

- 4-Nitrophenyl phosphate + H2O + 2 H+ → 4-Nitrophenol + Orthophosphate in the cytoplasmic. H2O + 2 H+ + 4-Nitrophenyl phosphate => Orthophosphate + 4-Nitrophenol (EC 3.1.3.41), no gene assigned.
- Oxygen + Vanillyl alcohol → Hydrogen peroxide + 4-Hydroxy-3-methoxy-benzaldehyde in the cytoplasmic. Vanillyl alcohol + Oxygen => 4-Hydroxy-3-methoxy-benzaldehyde + Hydrogen peroxide (EC 2.7.4.11, 2.7.4.3), encoded by WP_197525960.1 or WP_010871271.1.
- Oxygen + NADH + Vanillate + H+ → 3,4-Dihydroxybenzoate + Formaldehyde + NAD+ + H2O in the cytoplasmic. Vanillate + Oxygen + NADH + H+ => 3,4-Dihydroxybenzoate + NAD+ + H2O + Formaldehyde (EC 1.14.13.82), encoded by WP_020862230.1.
- 4-Carboxy-2-hydroxy-6-methoxy-6-oxohexa-2,4-dienoate → 2-Pyrone-4,6-dicarboxylate + Methanol in the cytoplasmic. 4-Carboxy-2-hydroxy-6-methoxy-6-oxohexa-2,4-dienoate => 2-Pyrone-4,6-dicarboxylate + Methanol, no gene assigned.
- 2,3-Dihydroxybenzoate → Catechol + CO2 in the cytoplasmic. 2,3-Dihydroxybenzoate => Catechol + CO2 (EC 4.1.1.46), encoded by WP_010873846.1.

Subsystem: Aminobenzoate degradation